Path2Models BMID000000142013: Tryptophan metabolism
Organism: Campylobacter jejuni subsp. jejuni serotype O:23/36 (strain 81-176)
2 reactions and 2 genes.
The model assigns no subsystems; reactions are grouped by the KEGG pathway of their KEGG reaction, so a group may be only a fragment of its pathway. Arrows are two-way because the pipeline did not curate directions.

1. R02670 (MNXR46091_i), EC 1.11.1.21, 1.11.1.6
   2 H(+) + 2 hydrogen peroxide + 2 superoxide + Cinnavalininate <-> 2 3-hydroxyanthranilate + 4 dioxygen  (intracellular)
   Genes: CJJ81176_1387

2. 3-Indoleacetonitrile aminohydrolase (MNXR3912_i), EC 3.5.5.1
   H(+) + indole-3-acetonitrile + 2 H2O <-> H(+) + NH4(+) + indole-3-acetate  (intracellular)
   Genes: CJJ81176_1076

Genes: CJJ81176_1387, CJJ81176_1076